A KEGG organism pathway
Organism: Lysobacter sp. FW306-1B-D06B (Prokaryotes > Bacteria > other Gammaproteobacteria > Lysobacter)
Derived from the reference map by orthology, which does not show that the pathway is active here.
Only part of this genome's gene assignments is listed here.

Reactions
  Taurine => 5-L-Glutamyl-taurine. (5-L-Glutamyl)-peptide + Taurine <=> Peptide + 5-L-Glutamyl-taurine (R01687, EC 2.3.2.2). Catalysed by gamma-glutamyltranspeptidase / glutathione hydrolase: ggt (AAFF32_04080).

The pathway described above: Taurine and hypotaurine metabolism - Lysobacter sp. FW306-1B-D06B
KEGG pathway lyf00430
Class: Metabolism > Metabolism of other amino acids
